Nitrogen metabolism in Moorella thermoacetica ATCC 39073
Subsystem of KBase model GCF_000013105.1, a genome-scale metabolic model of Moorella thermoacetica ATCC 39073. It holds 6 reactions and 8 genes.
The model file names no subsystems; reactions are grouped by the subsystem or pathway that their identifiers have in BiGG, VMH, KEGG or MetaCyc, so a group may be only a fragment of its pathway.

reaction | equation | compartment | EC | gene rule | PMID
ammonium-hydroxide:NADP+ oxidoreductase | 3 NADH + 5 H+ + Nitrite -> 2 H2O + 3 NAD + NH3 | cytosol | 1.6.6.-, 1.7.1.15, 1.7.1.4 | Moth_1291 or (Moth_0724 and Moth_1290) or (Moth_0506 and Moth_1909) | -
carbonate hydro-lyase (carbon-dioxide-forming) | H+ + H2CO3 <-> H2O + CO2 | cytosol | 4.2.1.1 | Moth_1227 | -
reduced ferredoxin:dinitrogen oxidoreductase (ATP-hydrolysing) | 16 H2O + 16 ATP + N2 + 8 Reducedferredoxin <-> 16 ADP + 16 Phosphate + 2 NH3 + 6 H+ + 8 Oxidizedferredoxin + H2 | cytosol | 1.18.6.1 | Moth_0551 | -
Nitrite reductase (NAD(P)H) | 3 NADPH + 5 H+ + Nitrite -> 2 H2O + 3 NADP + NH3 | cytosol | 1.7.1.4 | Moth_0506 or Moth_1291 or (Moth_0724 and Moth_1290) | -
Cyanate C-N-lyase | H+ + H2CO3 + Cyanate <-> CO2 + Carbamate | cytosol | 4.2.1.104 | Moth_2054 | -
carbamate hydro-lyase | 2 H+ + Carbamate <-> CO2 + NH3 | cytosol | 3.5.1.110, 4.2.1.104 | Moth_2054 | -

Genes: Moth_1291, Moth_0724, Moth_1290, Moth_0506, Moth_1909, Moth_2054, Moth_1227, Moth_0551